One subsystem of AGORA2 Pseudomonas aeruginosa PA21 ST175, a genome-scale metabolic model of Pseudomonas aeruginosa PA21 ST175, version 2.01: 14 reactions and 38 genes.
Reactions are grouped by the subsystem they have in other AGORA2 strains.

1. Adenosine phosphosulfate reductase (Menaquinol), EC 1.8.4.8
   Menaquinol 8 + Phosphoadenosine phosphosulfate → 2 H+ + Menaquinone 8 + adenosine 3,5-bismonophosphate(4-) + Sulfite  (cytoplasm)
   Genes: 1285581.3.1659_12.peg

2. AMP,sulfite:(FAD) oxidoreductase, EC 1.8.99.2
   AMP + FAD + 2 H+ + Sulfite ⇌ 5-adenylyl sulfate(2-) + FADH2  (cytoplasm)
   Genes: H123_RS24385 and H123_RS24380
   MetaNetX MNXR85785

3. sulfite reductase (NADPH2), EC 1.8.1.2
   5 H+ + 3 NADPH + Sulfite → 3 H2O + Hydrogen sulfide + 3 NADP+  (cytoplasm)
   Genes: 1285581.3.1749_14.peg or 1285581.3.5384_14.peg

4. Thiosulfate thiol sulfurtransferase
   2 Reduced glutathione + thiosulfate(2-) ⇌ Oxidized glutathione + Hydrogen sulfide + Sulfite  (cytoplasm)
   Genes: H123_RS19630 or H123_RS21430 or H123_RS23650 or WP_003098634.1
   MetaNetX MNXR84885

5. Thiosulfate Sulfurtransferase, EC 2.8.1.1
   hydrogen cyanide + thiosulfate(2-) ⇌ H+ + Sulfite + thiocyanate  (cytoplasm)
   Genes: H123_RS14195
   MetaNetX MNXR68599

6. thiol-containing-reductant:hydroperoxide oxidoreductase
   2 Aryl thiol + Hydroperoxide ⇌ H2O + alcohol + Oxidized thiol-containing reductant (R-S-S-R)  (cytoplasm)
   Genes: WP_003086262.1 or WP_003158235.1 or H123_RS22040 or WP_003083605.1

7. 2-mercaptoethanesulfonate,acetoacetate:NADP+ oxidoreductase
   Acetoacetate + Coenzyme M + NADP+ ⇌ CO2 + NADPH + 2-(2-Oxopropylthio)ethanesulfonate  (cytoplasm)
   Genes: WP_003114229.1 or WP_003097640.1

8. S-Methyl-3-phospho-1-thio-D-glycerate phosphohydrolase
   H2O + S-Methyl-3-phospho-1-thio-D-glycerate ⇌ H+ + S-Methyl-1-thio-D-glycerate + phosphate  (cytoplasm)
   Genes: WP_003099532.1 or WP_003091452.1 or H123_RS14290 or H123_RS16215

9. Sulfoacetaldehyde acetyltransferase, EC 2.3.3.15
   phosphate + Sulfoacetaldehyde → Acetyl phosphate + H+ + Sulfite  (cytoplasm)
   Genes: H123_RS19720

10. Sulfate adenyltransferase, EC 2.7.7.4
   ATP + GTP + H2O + sulfate → 5-adenylyl sulfate(2-) + GDP + phosphate + Diphosphate  (cytoplasm)
   Genes: H123_RS11865 and (H123_RS11860 or WP_003094311.1)
   MetaNetX MNXR69878

11. Taurine dioxygenase, EC 1.14.11.17
   2-Oxoglutarate + O2 + Taurine → Aminoacetaldehyde + CO2 + H+ + Sulfite + Succinate  (cytoplasm)
   Genes: H123_RS22540 or H123_RS24445
   MetaNetX MNXR69939

12. FMN-dependent monooxygenase taurine
   Reduced FMN + O2 + Taurine → Aminoacetaldehyde + FMN + H2O + H+ + Sulfite  (cytoplasm)
   Genes: H123_RS24670 or H123_RS16025 or WP_003091910.1 or H123_RS16035 or H123_RS05230 or WP_003097607.1
   MetaNetX MNXR82821

13. AMP,sulfite:thioredoxin-disulfide oxidoreductase(adenosine-5-phosphosulfate-forming), EC 1.8.4.10
   H2O + Phosphoadenosine phosphosulfate + Reduced thioredoxin → AMP + 2 H+ + phosphate + Sulfite + Oxidized thioredoxin  (cytoplasm)
   Genes: H123_RS08250 and H123_RS08250
   MetaNetX MNXR81713

14. Thioredoxin reductase (EC 1.8.1.9)
   H+ + NADPH + Oxidized thioredoxin ⇌ NADP+ + Reduced thioredoxin  (cytoplasm)
   Genes: H123_RS15490 or H123_RS27680 or H123_RS15940 or WP_003093553.1 or H123_RS00365
   MetaNetX MNXR84310

Genes: H123_RS24385, H123_RS24380, 1285581.3.1659_12.peg, WP_003086262.1, WP_003158235.1, H123_RS22040, WP_003083605.1, WP_003114229.1, WP_003097640.1, WP_003099532.1, WP_003091452.1, H123_RS14290, H123_RS16215, H123_RS08250, H123_RS19720, H123_RS11865, H123_RS11860, WP_003094311.1, 1285581.3.1749_14.peg, 1285581.3.5384_14.peg, H123_RS22540, H123_RS24445, H123_RS24670, H123_RS16025, WP_003091910.1, H123_RS16035, H123_RS05230, WP_003097607.1, H123_RS14195, H123_RS15490, H123_RS27680, H123_RS15940, WP_003093553.1, H123_RS00365, H123_RS19630, H123_RS21430, H123_RS23650, WP_003098634.1

Subsystem: Sulfur metabolism